One subsystem of model_modified (SysBioChalmers/EnzymeConstrained_humanModels), a genome-scale metabolic model of Homo sapiens: 104 reactions and 64 genes.

1. HMR_1581, EC 1.14.13.17
   cholesterol + H+ + NADPH + O2 => 7alpha-hydroxycholesterol + H2O + NADP+  (endoplasmic reticulum)
   Genes: CYP7A1

2. HMR_1584, EC 1.1.1.181
   7alpha-hydroxycholesterol + NAD+ => 7alpha-hydroxycholest-4-en-3-one + H+ + NADH  (endoplasmic reticulum)
   Genes: HSD3B7

3. HMR_1590, EC 1.14.13.95
   7alpha-hydroxycholest-4-en-3-one + H+ + NADH + O2 => 7alpha,12alpha-dihydroxycholest-4-en-3-one + H2O + NAD+  (endoplasmic reticulum)
   Genes: CYP8B1

4. HMR_1585, EC 1.1.1.181
   7alpha-hydroxycholesterol + NADP+ => 7alpha-hydroxycholest-4-en-3-one + H+ + NADPH  (endoplasmic reticulum)
   Genes: HSD3B7

5. HMR_1595, EC 1.3.1.3, 1.3.99.6
   7alpha,12alpha-dihydroxycholest-4-en-3-one + H+ + NADPH => 7alpha,12alpha-dihydroxy-5beta-cholestan-3-one + NADP+  (cytosol)
   Genes: AKR1D1

6. HMR_1598, EC 1.1.1.50
   7alpha,12alpha-dihydroxy-5beta-cholestan-3-one + H+ + NADH => 5beta-cholestan-3alpha,7alpha,12alpha-triol + NAD+  (cytosol)
   Genes: AKR1C4

7. HMR_1604, EC 1.14.13.15
   5beta-cholestan-3alpha,7alpha,12alpha-triol + H+ + NADPH + O2 => 5beta-cholestane-3alpha,7alpha,12alpha,26-tetrol + H2O + NADP+  (cytosol)
   Genes: CYP27A1

8. HMR_1608, EC 1.14.13.15
   5beta-cholestane-3alpha,7alpha,12alpha,26-tetrol + NAD+ => 3alpha,7alpha,12alpha-trihydroxy-5beta-cholestan-26-al + H+ + NADH  (cytosol)
   Genes: CYP27A1

9. HMR_1611, EC 1.14.13.15
   3alpha,7alpha,12alpha-trihydroxy-5beta-cholestan-26-al + H2O + NAD+ => 3alpha,7alpha,12alpha-trihydroxy-5beta-cholestanate + H+ + NADH  (cytosol)
   Genes: CYP27A1

10. Cholate Coenzyme A Ligase, EC 6.2.1.7
   3alpha,7alpha,12alpha-trihydroxy-5beta-cholestanate + ATP + CoA => 25(R)THCA-CoA + AMP + PPi  (cytosol)
   Genes: SLC27A5 or SLC27A2

11. HMR_1599, EC 1.1.1.50, 1.1.1.213
   7alpha,12alpha-dihydroxy-5beta-cholestan-3-one + H+ + NADPH => 5beta-cholestan-3alpha,7alpha,12alpha-triol + NADP+  (cytosol)
   Genes: AKR1C2 or AKR1C1 or AKR1C3 or AKR1C4

12. HMR_1605, EC 1.14.13.15
   5beta-cholestan-3alpha,7alpha,12alpha-triol + H+ + NADPH + O2 => 5beta-cholestane-3alpha,7alpha,12alpha,26-tetrol + H2O + NADP+  (mitochondria)
   Genes: CYP27A1

13. HMR_1609, EC 1.14.13.15
   5beta-cholestane-3alpha,7alpha,12alpha,26-tetrol + NAD+ => 3alpha,7alpha,12alpha-trihydroxy-5beta-cholestan-26-al + H+ + NADH  (mitochondria)
   Genes: CYP27A1

14. HMR_1613, EC 1.14.13.15
   3alpha,7alpha,12alpha-trihydroxy-5beta-cholestan-26-al + H+ + NADH + O2 => 3alpha,7alpha,12alpha-trihydroxy-5beta-cholestanate + H2O + NAD+  (mitochondria)
   Genes: CYP27A1

15. HMR_1614, EC 1.14.13.15
   3alpha,7alpha,12alpha-trihydroxy-5beta-cholestan-26-al + H+ + NADPH + O2 => 3alpha,7alpha,12alpha-trihydroxy-5beta-cholestanate + H2O + NADP+  (mitochondria)
   Genes: CYP27A1

16. HMR_1610, EC 1.14.13.15
   5beta-cholestane-3alpha,7alpha,12alpha,26-tetrol + NADP+ => 3alpha,7alpha,12alpha-trihydroxy-5beta-cholestan-26-al + H+ + NADPH  (mitochondria)
   Genes: CYP27A1

17. HMR_1624, EC 6.2.1.7
   3alpha,7alpha,12alpha-trihydroxy-5beta-cholestanate + ATP + CoA => 25(R)THCA-CoA + AMP + PPi  (endoplasmic reticulum)
   Genes: SLC27A5 or SLC27A2

18. HMR_1625, EC 6.2.1.7
   3alpha,7alpha,12alpha-trihydroxy-5beta-cholestanate + ATP + CoA => 25(R)THCA-CoA + AMP + PPi  (peroxisome)
   Genes: SLC27A5 or SLC27A2

19. HMR_1632, EC 5.1.99.4
   25(R)THCA-CoA => 25(S)THCA-CoA  (peroxisome)
   Genes: AMACR

20. HMR_1638, EC 1.3.3.6, 1.17.99.-
   25(S)THCA-CoA + FADH2 + O2 => 3alpha,7alpha,12alpha-trihydroxy-5beta-cholest-24-enoyl-CoA + FAD + 2 H2O  (peroxisome)
   Genes: ACOX3 or ACOX1

21. HMR_1642, EC 4.2.1.107
   3alpha,7alpha,12alpha-trihydroxy-5beta-cholest-24-enoyl-CoA + H2O => (24R,25R)3alpha,7alpha,12alpha,24-tetrahydroxy-5beta-cholestanoyl-CoA  (peroxisome)
   Genes: HSD17B4

22. HMR_1646, EC 1.1.1.35, 1.1.1.211
   (24R,25R)3alpha,7alpha,12alpha,24-tetrahydroxy-5beta-cholestanoyl-CoA + NAD+ => 3alpha,7alpha,12alpha-trihydroxy-5beta-24-oxocholestanoyl-CoA + H+ + NADH  (peroxisome)
   Genes: EHHADH or HSD17B4

23. HMR_1652, EC 2.3.1.176, 2.3.1.16
   3alpha,7alpha,12alpha-trihydroxy-5beta-24-oxocholestanoyl-CoA + CoA => choloyl-CoA + propanoyl-CoA  (peroxisome)
   Genes: ACAA1 or SCP2 or MYO5B

24. HMR_1663, EC 3.1.2.27
   choloyl-CoA + H2O => cholate + CoA  (peroxisome)
   Genes: ACOT8

25. HMR_1639, EC 1.3.3.6, 1.17.99.-
   25(S)THCA-CoA + O2 => 3alpha,7alpha,12alpha-trihydroxy-5beta-cholest-24-enoyl-CoA + H2O2  (peroxisome)
   Genes: ACOX3 or ACOX1

26. Alpha-Methylacyl Coenzyme A Racemase, EC 5.1.99.4
   25(R)THCA-CoA => 25(S)THCA-CoA  (mitochondria)
   Genes: AMACR

27. Acyl Coenzyme A Oxidase, EC 1.3.3.6, 1.17.99.-
   25(S)THCA-CoA + O2 => 3alpha,7alpha,12alpha-trihydroxy-5beta-cholest-24-enoyl-CoA + H2O2  (mitochondria)
   Genes: ACOX3 or ACOX1

28. Propanoyl Coenzyme A C-Acyltransferase, EC 2.3.1.176, 2.3.1.16
   3alpha,7alpha,12alpha-trihydroxy-5beta-24-oxocholestanoyl-CoA + CoA => choloyl-CoA + propanoyl-CoA  (mitochondria)
   Genes: ACAA1 or SCP2 or MYO5B

29. HMR_1662, EC 3.1.2.27
   choloyl-CoA + H2O => cholate + CoA  (mitochondria)
   Genes: ACOT8

30. HMR_3799, EC 3.1.2.2
   H2O + propanoyl-CoA => CoA + propanoate  (mitochondria)
   Genes: ACOT7 or ACOT2 or ACOT1

31. HMR_1659
   ATP [cytosol] + choloyl-CoA [cytosol] + H2O [cytosol] => ADP [cytosol] + choloyl-CoA [peroxisome] + Pi [cytosol]
   Genes: IDH3G or ABCD1 or SLC6A8 or DUSP9 or SSR4 or BCAP31 or PLXNB3 or L1CAM

32. HMR_1660, EC 3.1.2.27
   choloyl-CoA + H2O => cholate + CoA  (cytosol)
   Genes: ACOT8

33. HMR_1673, EC 1.3.1.3, 1.3.99.6
   7alpha-hydroxycholest-4-en-3-one + H+ + NADPH => 7alpha-hydroxy-5beta-cholestan-3-one + NADP+  (cytosol)
   Genes: AKR1D1

34. HMR_1676, EC 1.1.1.213, 1.1.1.50
   7alpha-hydroxy-5beta-cholestan-3-one + H+ + NADPH => 5beta-cholestane-3alpha,7alpha-diol + NADP+  (cytosol)
   Genes: AKR1C2 or AKR1C1 or AKR1C3 or AKR1C4

35. Cholestanetriol 26-Monooxygenase, EC 1.14.13.15
   5beta-cholestane-3alpha,7alpha-diol + H+ + NADPH + O2 => 5beta-cholestane-3alpha,7alpha,26-triol + H2O + NADP+  (cytosol)
   Genes: CYP27A1

36. HMR_1684, EC 1.1.1.1
   3alpha,7alpha-dihydroxy-5beta-cholestan-26-al + H+ + NADH <=> 5beta-cholestane-3alpha,7alpha,26-triol + NAD+  (cytosol)
   Genes: ADHFE1 or ADH6 or ADH5 or ADH4

37. HMR_1678, EC 1.1.1.50
   7alpha-hydroxy-5beta-cholestan-3-one + H+ + NADH => 5beta-cholestane-3alpha,7alpha-diol + NAD+  (cytosol)
   Genes: AKR1C4

38. HMR_1682, EC 1.14.13.15
   5beta-cholestane-3alpha,7alpha-diol + H+ + NADPH + O2 => 5beta-cholestane-3alpha,7alpha,26-triol + H2O + NADP+  (mitochondria)
   Genes: CYP27A1

39. Cholestanetriol 26-Monooxygenase, EC 1.14.13.15
   5beta-cholestane-3alpha,7alpha,26-triol + NADP+ => 3alpha,7alpha-dihydroxy-5beta-cholestan-26-al + H+ + NADPH  (mitochondria)
   Genes: CYP27A1

40. HMR_1693, EC 1.14.13.15
   3alpha,7alpha-dihydroxy-5beta-cholestan-26-al + H+ + NADPH + O2 => 3alpha,7alpha-dihydroxy-5beta-cholestanate + H2O + NADP+  (mitochondria)
   Genes: CYP27A1

41. HMR_1687, EC 1.14.13.15
   5beta-cholestane-3alpha,7alpha-diol + H+ + NADPH + O2 => 5beta-cholestane-3alpha,7alpha,27-triol + H2O + NADP+  (mitochondria)
   Genes: CYP27A1

42. HMR_1689, EC 1.14.13.15
   5beta-cholestane-3alpha,7alpha,27-triol + NAD+ => 3alpha,7alpha-dihydroxy-5beta-cholestan-27-al + H+ + NADH  (mitochondria)
   Genes: CYP27A1

43. HMR_1691, EC 1.14.13.15
   3alpha,7alpha-dihydroxy-5beta-cholestan-27-al + H2O + NADP+ => 3alpha,7alpha-dihydroxy-5beta-cholestanate + H+ + NADPH  (mitochondria)
   Genes: CYP27A1

44. HMR_1692, EC 1.2.1.3
   3alpha,7alpha-dihydroxy-5beta-cholestan-26-al + H2O + NAD+ <=> 3alpha,7alpha-dihydroxy-5beta-cholestanate + H+ + NADH  (cytosol)
   Genes: ALDH3A2 or ALDH2 or ALDH1B1 or ALDH9A1 or ALDH7A1

45. HMR_1697, EC 6.2.1.28, 6.2.1.7
   3alpha,7alpha-dihydroxy-5beta-cholestanate + ATP + CoA => 25(R)DHCA-CoA + AMP + PPi  (cytosol)
   Genes: SLC27A5 or SLC27A2

46. HMR_1699, EC 6.2.1.28, 6.2.1.7
   3alpha,7alpha-dihydroxy-5beta-cholestanate + ATP + CoA => 25(R)DHCA-CoA + AMP + PPi  (endoplasmic reticulum)
   Genes: SLC27A5 or SLC27A2

47. HMR_1700, EC 6.2.1.28, 6.2.1.7
   3alpha,7alpha-dihydroxy-5beta-cholestanate + ATP + CoA => 25(R)DHCA-CoA + AMP + PPi  (peroxisome)
   Genes: SLC27A5 or SLC27A2

48. HMR_1703, EC 5.1.99.4
   25(R)DHCA-CoA <=> 25(S)DHCA-CoA  (peroxisome)
   Genes: AMACR

49. HMR_1704, EC 1.17.99.3
   25(S)DHCA-CoA + O2 => 3alpha,7alpha-dihydroxy-5beta-cholest-24-enoyl-CoA + H2O2  (peroxisome)
   Genes: ACOX2

50. 3Alpha, 7Alpha, 12Alpha-Trihydroxy-5Beta-Cholest-24-Enoyl Coenzyme A Hydratase, EC 4.2.1.107
   3alpha,7alpha-dihydroxy-5beta-cholest-24-enoyl-CoA + H2O => (24R,25R)3alpha,7alpha,24-trihydroxy-5beta-cholestanoyl-CoA  (peroxisome)
   Genes: HSD17B4

51. HMR_1708, EC 4.2.1.107
   (24R,25R)3alpha,7alpha,24-trihydroxy-5beta-cholestanoyl-CoA + NAD+ => 3alpha,7alpha-dihydroxy-24-oxo-5beta-cholestanoyl coa + H+ + NADH  (peroxisome)
   Genes: HSD17B4

52. HMR_1710, EC 2.3.1.176, 2.3.1.154
   3alpha,7alpha-dihydroxy-24-oxo-5beta-cholestanoyl coa + CoA => chenodeoxycholoyl-CoA + propanoyl-CoA  (peroxisome)
   Genes: ACAA1 or SCP2 or MYO5B

53. HMR_1718, EC 3.1.2.2
   chenodeoxycholoyl-CoA + H2O => chenodiol + CoA  (cytosol)
   Genes: ACOT7 or ACOT2 or ACOT1

54. HMR_1726, EC 6.2.1.7
   AMP + chenodeoxycholoyl-CoA + PPi <=> ATP + chenodiol + CoA  (cytosol)
   Genes: SLC27A5 or SLC27A2

55. HMR_1729, EC 2.8.2.14
   chenodiol + H+ + PAPS => PAP + sulfochenodeoxycholate  (cytosol)
   Genes: SULT2A1

56. HMR_1730, EC 3.1.6.2
   H2O + sulfochenodeoxycholate => chenodiol + H+ + sulfate  (cytosol)
   Genes: STS

57. HMR_1727, EC 6.2.1.7
   AMP + chenodeoxycholoyl-CoA + PPi <=> ATP + chenodiol + CoA  (endoplasmic reticulum)
   Genes: SLC27A5 or SLC27A2

58. Cholesterol 24-Hydroxylase, EC 1.14.13.98
   cholesterol + H+ + NADPH + O2 => 24-hydroxycholesterol + H2O + NADP+  (cytosol)
   Genes: CYP46A1

59. 24-Hydroxycholesterol 7Alpha-Hydroxylase, EC 1.14.13.99
   24-hydroxycholesterol + H+ + NADPH + O2 => cholest-5-ene-3beta,7alpha,24(S)-triol + H2O + NADP+  (cytosol)
   Genes: CYP39A1

60. Cholest-5-Ene-3Beta, 7Alpha-Diol 3Beta-Dehydrogenase, EC 1.1.1.181
   cholest-5-ene-3beta,7alpha,24(S)-triol + NAD+ => 4-cholesten-7alpha,24(S)-diol-3-one + H+ + NADH  (cytosol)
   Genes: HSD3B7

61. 7Alpha-Hydroxycholest-4-En-3-One 12Alpha-Hydroxylase, EC 1.14.13.95
   4-cholesten-7alpha,24(S)-diol-3-one + H+ + NADPH + O2 => 4-cholesten-7alpha,12alpha,24(S)-triol-3-one + H2O + NADP+  (cytosol)
   Genes: CYP8B1

62. Delta4-3-Oxosteroid 5Beta-Reductase, EC 1.3.1.3
   4-cholesten-7alpha,12alpha,24(S)-triol-3-one + H+ + NADPH => 5beta-cholestan-7alpha,12alpha,24(S)-triol-3-one + NADP+  (cytosol)
   Genes: AKR1D1

63. 3Alpha-Hydroxysteroid 3-Dehydrogenase (Si-Specific), EC 1.1.1.50
   5beta-cholestan-7alpha,12alpha,24(S)-triol-3-one + H+ + NADPH => 5beta-cholestan-3alpha,7alpha,12alpha,24(S)-tetrol + NADP+  (cytosol)
   Genes: AKR1C4

64. Delta4-3-Oxosteroid 5Beta-Reductase, EC 1.3.1.3
   4-cholesten-7alpha,24(S)-diol-3-one + H+ + NADPH => 5beta-cholestan-7alpha,24(S)-diol-3-one + NADP+  (cytosol)
   Genes: AKR1D1

65. 3Alpha-Hydroxysteroid 3-Dehydrogenase (Si-Specific), EC 1.1.1.50
   5beta-cholestan-7alpha,24(S)-diol-3-one + H+ + NADPH => 5beta-cholestan-3alpha,7alpha,24(S)-triol + NADP+  (cytosol)
   Genes: AKR1C4

66. Cholestanetriol 26-Monooxygenase, EC 1.14.13.15
   5beta-cholestan-3alpha,7alpha,12alpha,24(S)-tetrol + H+ + NADPH + O2 => 5beta-cholestan-3alpha,7alpha,12alpha,24(S),27-pentol + H2O + NADP+  (mitochondria)
   Genes: CYP27A1

67. Cholestanetriol 26-Monooxygenase, EC 1.14.13.15
   5beta-cholestan-3alpha,7alpha,12alpha,24(S),27-pentol + NADPH + O2 => 3alpha,7alpha,12alpha,24(S)-tetrahydroxy-5beta-cholestan-27-al + H+ + H2O + NADP+  (mitochondria)
   Genes: CYP27A1

68. Cholestanetriol 26-Monooxygenase, EC 1.14.13.15
   3alpha,7alpha,12alpha,24(S)-tetrahydroxy-5beta-cholestan-27-al + 3 H+ + NADPH + O2 => H2O + NADP+ + tetraHCA  (mitochondria)
   Genes: CYP27A1

69. Cholestanetriol 26-Monooxygenase, EC 1.14.13.15
   5beta-cholestan-3alpha,7alpha,24(S)-triol + H+ + NADPH + O2 => 5beta-cholestan-3alpha,7alpha,24(S),27-tetrol + H2O + NADP+  (mitochondria)
   Genes: CYP27A1

70. Cholestanetriol 26-Monooxygenase, EC 1.14.13.15
   5beta-cholestan-3alpha,7alpha,24(S),27-tetrol + NADPH + O2 => 3alpha,7alpha,24(S)-trihydroxy-5beta-cholestan-27-al + H+ + H2O + NADP+  (mitochondria)
   Genes: CYP27A1

71. Cholestanetriol 26-Monooxygenase, EC 1.14.13.15
   3alpha,7alpha,24(S)-trihydroxy-5beta-cholestan-27-al + H+ + NADPH + O2 => 3,7,24THCA + H2O + NADP+  (mitochondria)
   Genes: CYP27A1

72. Cholate Coenzyme A Ligase, EC 6.2.1.7
   ATP + CoA + tetraHCA => 25(R)TetraHCA-CoA + AMP + H2O + PPi  (cytosol)
   Genes: SLC27A5 or SLC27A2

73. Cholate Coenzyme A Ligase, EC 6.2.1.7
   3,7,24THCA + ATP + CoA + 2 H+ => 3,7,24THCA-CoA + AMP + H2O + PPi  (cytosol)
   Genes: SLC27A5 or SLC27A2

74. Alpha-Methylacyl Coenzyme A Racemase, EC 5.1.99.4
   25(R)TetraHCA-CoA => (24R,25R)3alpha,7alpha,12alpha,24-tetrahydroxy-5beta-cholestanoyl-CoA  (peroxisome)
   Genes: AMACR

75. Alpha-Methylacyl Coenzyme A Racemase, EC 5.1.99.4
   3,7,24THCA-CoA => (24R,25R)3alpha,7alpha,24-trihydroxy-5beta-cholestanoyl-CoA  (peroxisome)
   Genes: AMACR

76. Cholestanetriol 26-Monooxygenase, EC 1.14.13.15
   cholesterol + H+ + NADPH + O2 => 27-hydroxycholesterol + H2O + NADP+  (mitochondria)
   Genes: CYP27A1

77. HMR_1784, EC 1.14.99.38
   cholesterol + H+ + NADPH + O2 => 26-hydroxycholesterol + H2O + NADP+  (mitochondria)
   Genes: CH25H

78. HMR_1790, EC 1.14.13.15
   26-hydroxycholesterol + NADP+ <=> 3beta-hydroxy-5-cholestenal + H+ + NADPH  (mitochondria)
   Genes: CYP27A1

79. HMR_1792, EC 1.14.13.15
   3beta-hydroxy-5-cholestenal + H2O + NADP+ <=> 3beta-hydroxy-5-cholestene-27-oate + H+ + NADPH  (mitochondria)
   Genes: CYP27A1

80. HMR_1794, EC 1.14.13.15
   3beta-hydroxy-5-cholestene-27-oate + H+ + NADPH + O2 => 3beta,7alpha-dihydroxy-5-cholestenoate + H2O + NADP+  (mitochondria)
   Genes: CYP27A1

81. HMR_1796, EC 1.14.13.15
   3beta,7alpha-dihydroxy-5-cholestenoate + NADP+ => 7alpha-hydroxy-3-oxo-4-cholestenoic acid + H+ + NADPH  (mitochondria)
   Genes: CYP27A1

82. HMR_1798, EC 1.14.13.-
   26-hydroxycholesterol + H+ + NADPH + O2 => cholest-5-ene-3beta,7alpha,27-triol + H2O + NADP+  (mitochondria)
   Genes: CYP27A1

83. HMR_1800, EC 1.14.13.15
   cholest-5-ene-3beta,7alpha,27-triol + NADPH + O2 => 3beta,7alpha-dihydroxy-5-cholestenoate + H+ + H2O + NADP+  (mitochondria)
   Genes: CYP27A1

84. Cholesterol 25-Hydroxylase, EC 1.14.99.38
   cholesterol + H+ + NADPH + O2 => 26-hydroxycholesterol + H2O + NADP+  (cytosol)
   Genes: CH25H

85. HMR_1797, EC 1.14.13.-
   26-hydroxycholesterol + H+ + NADPH + O2 => cholest-5-ene-3beta,7alpha,27-triol + H2O + NADP+  (cytosol)
   Genes: CYP27A1

86. Cholest-5-Ene-3Beta, 7Alpha-Diol 3Beta-Dehydrogenase, EC 1.1.1.181
   cholest-5-ene-3beta,7alpha,27-triol + NAD+ => 4-cholesten-7alpha,27-diol-3-one + H+ + NADH  (cytosol)
   Genes: HSD3B7

87. 7Alpha-Hydroxycholest-4-En-3-One 12Alpha-Hydroxylase, EC 1.14.13.95
   4-cholesten-7alpha,27-diol-3-one + H+ + NADPH + O2 => 4-cholesten-7alpha,12alpha,27-triol-3-one + H2O + NADP+  (cytosol)
   Genes: CYP8B1

88. Delta4-3-Oxosteroid 5Beta-Reductase, EC 1.3.1.3
   4-cholesten-7alpha,12alpha,27-triol-3-one + H+ + NADPH => 5beta-cholestan-7alpha,12alpha,27-triol-3-one + NADP+  (cytosol)
   Genes: AKR1D1

89. 3Alpha-Hydroxysteroid 3-Dehydrogenase (Si-Specific), EC 1.1.1.50
   5beta-cholestan-7alpha,12alpha,27-triol-3-one + H+ + NADPH => 5beta-cholestane-3alpha,7alpha,12alpha,26-tetrol + NADP+  (cytosol)
   Genes: AKR1C4

90. Delta4-3-Oxosteroid 5Beta-Reductase, EC 1.3.1.3
   4-cholesten-7alpha,27-diol-3-one + H+ + NADPH => 5beta-cholestan-7alpha,27-diol-3-one + NADP+  (cytosol)
   Genes: AKR1D1

91. 3Alpha-Hydroxysteroid 3-Dehydrogenase (Si-Specific), EC 1.1.1.50
   5beta-cholestan-7alpha,27-diol-3-one + H+ + NADPH => 5beta-cholestane-3alpha,7alpha,26-triol + NADP+  (cytosol)
   Genes: AKR1C4

92. HMR_1806, EC 1.14.13.15
   3alpha,7alpha,12alpha-trihydroxy-5beta-cholestan-27-al + H+ + NADH <=> 5beta-cholestane-3alpha,7alpha,12alpha,27-tetraol + NAD+  (mitochondria)
   Genes: CYP27A1

93. HMR_1805, EC 1.14.13.-
   5beta-cholestane-3alpha,7alpha,12alpha,27-tetraol + H+ + NADPH + O2 => 5beta-cholestane-3alpha,7alpha,12alpha,27,27-pentaol + H2O + NADP+  (mitochondria)
   Genes: CYP27A1

94. Cholestanetriol 26-Monooxygenase, EC 1.14.13.15
   3alpha,7alpha,12alpha-trihydroxy-5beta-cholestan-27-al + H2O <=> 5beta-cholestane-3alpha,7alpha,12alpha,27,27-pentaol  (mitochondria)
   Genes: CYP27A1

95. HMR_1810, EC 1.14.13.67
   5beta-cholestan-3alpha,7alpha,12alpha-triol + H+ + NADPH + O2 => 5beta-cholestane-3alpha,7alpha,12alpha,25-tetrol + H2O + NADP+  (endoplasmic reticulum)
   Genes: CYP3A4

96. HMR_1811, EC 1.14.13.15
   5beta-cholestane-3alpha,7alpha,12alpha,25-tetrol + H+ + NADPH + O2 => 5beta-cholestane-3alpha,7alpha,12alpha,24s,25-pentol + H2O + NADP+  (endoplasmic reticulum)
   Genes: CYP27A1

97. HMR_1813, EC 1.1.1.-
   3alpha,7alpha,12alpha,25-tetrahydroxy-5beta-cholestane-24-one + H+ + NADPH <=> 5beta-cholestane-3alpha,7alpha,12alpha,24s,25-pentol + NADP+  (endoplasmic reticulum)
   Genes: HSD3B7 or DHRS2 or RDH10 or CBR4 or CTBP1 or RDH13 or BDH2 or HSD11B1L or HSD11B2 or WWOX or AKR1C1 or ADH5 or AKR1B10 or HSD17B11 or AKR1C4 or HSD17B8 or AKR1B15 or RDH14

98. HMR_1832, EC 6.2.1.7
   3alpha,12alpha-dihydroxy-5beta-cholanate + ATP + CoA <=> AMP + deoxycholoyl-CoA + PPi  (cytosol)
   Genes: SLC27A5 or SLC27A2

99. HMR_1833, EC 6.2.1.7
   3alpha,12alpha-dihydroxy-5beta-cholanate + ATP + CoA <=> AMP + deoxycholoyl-CoA + PPi  (endoplasmic reticulum)
   Genes: SLC27A5 or SLC27A2

100. HMR_1846, EC 2.8.2.14
   glycolithocholate + PAPS => H+ + PAP + sulfoglycolithocholate  (cytosol)
   Genes: SULT2A1

101. HMR_3908, EC 1.13.11.20
   cysteine + O2 => 3-sulfinoalanine  (cytosol)
   Genes: CDO1

102. HMR_3910, EC 4.1.1.15, 4.1.1.29
   3-sulfinoalanine => CO2 + hypotaurine  (cytosol)
   Genes: CSAD

103. HMR_4679, EC 1.13.11.19
   cysteamine + O2 <=> hypotaurine  (cytosol)
   Genes: ADO

104. HMR_8065, EC 4.1.1.15, 4.1.1.29
   L-cysteate => CO2 + taurine  (cytosol)
   Genes: CSAD

Genes: CYP7A1, HSD3B7, CYP8B1, AKR1D1, AKR1C4, AKR1C2, AKR1C1, AKR1C3, CYP27A1, SLC27A5, SLC27A2, AMACR, ACOX3, ACOX1, HSD17B4, EHHADH, ACAA1, SCP2, MYO5B, IDH3G, ABCD1, SLC6A8, DUSP9, SSR4, BCAP31, PLXNB3, L1CAM, ACOT8, ADHFE1, ADH6, ADH5, ADH4, ALDH3A2, ALDH2, ALDH1B1, ALDH9A1, ALDH7A1, ACOX2, ACOT7, ACOT2, ACOT1, SULT2A1, STS, CYP46A1, CYP39A1, CH25H, CYP3A4, DHRS2, RDH10, CBR4, CTBP1, RDH13, BDH2, HSD11B1L, HSD11B2, WWOX, AKR1B10, HSD17B11, HSD17B8, AKR1B15, RDH14, CDO1, CSAD, ADO

Subsystem: Bile acid biosynthesis